One subsystem of Diaphorobacter-nitroreducens (paromita98/RECONSTRUCTION-OF-GENOME-SCALE-METABOLIC-MODEL), a genome-scale metabolic model of Diaphorobacter nitroreducens: 10 reactions and 2 genes.

1. GTP 7,8-8,9-dihydrolase (diphosphate-forming), EC 3.5.4.25
   3 H2O + GTP => PPi + 3 H+ + Formate + 2,5-Diamino-6-(5'-phosphoribosylamino)-4-pyrimidineone  (cytosol)
   Genes: NZ_CP016278_1_530153_529080

2. 2,5-Diamino-6-hydroxy-4-(5-phosphoribosylamino)-pyrimidine 2-aminohydrolase, EC 3.5.4.26
   H2O + H+ + 2,5-Diamino-6-(5'-phosphoribosylamino)-4-pyrimidineone => NH3 + 5-Amino-6--5-phosphoribosylaminouracil  (cytosol)

3. 5-amino-6-(5-phosphoribitylamino)uracil:NADP+ 1'-oxidoreductase, EC 1.1.1.193
   NADP + 5-Amino-6--5-phosphoribitylaminouracil <=> H+ + NADPH + 5-Amino-6--5-phosphoribosylaminouracil  (cytosol)

4. D-ribulose 5-phosphate formate-lyase (L-3,4-dihydroxybutan-2-one 4-phosphate-forming), EC 4.1.99.12
   D-Ribulose5-phosphate => H+ + Formate + 3-4-dihydroxy-2-butanone4-phosphate  (cytosol)
   Genes: NZ_CP016278_1_1336748_1336098 or NZ_CP016278_1_530153_529080

5. 5-amino-6-(D-ribitylamino)uracil butanedionetransferase, EC 2.5.1.78
   4--1-D-Ribitylamino-5-aminouracil + 3-4-dihydroxy-2-butanone4-phosphate <=> 2 H2O + Phosphate + H+ + 6-7-Dimethyl-8--1-D-ribityllumazine  (cytosol)

6. 6,7-Dimethyl-8-(1-D-ribityl)lumazine:6,7-dimethyl-8-(1-D-ribityl)lumazine 2,3-butanediyltransferase, EC 2.5.1.9
   H+ + 2 6-7-Dimethyl-8--1-D-ribityllumazine => Riboflavin + 4--1-D-Ribitylamino-5-aminouracil  (cytosol)

7. ATP:riboflavin 5'-phosphotransferase, EC 2.7.1.26
   Riboflavin + ATP => H+ + ADP + FMN  (cytosol)

8. ATP:FMN adenylyltransferase, EC 2.7.7.2
   ATP + FMN <=> PPi + FAD  (cytosol)

9. 2,5-diamino-6-ribitylamino-4(3H)-pyrimidinone 5'-phosphate deaminase, EC 3.5.4.26
   H2O + H+ + 2,5-diamino-6-ribitylamino-4(3H)-pyrimidinone 5'-phosphate => NH3 + 5-Amino-6--5-phosphoribitylaminouracil  (cytosol)

10. pyrimidine phosphatase, EC 3.1.3.104
   H2O + 5-Amino-6--5-phosphoribitylaminouracil => Phosphate + 4--1-D-Ribitylamino-5-aminouracil  (cytosol)

Subsystem: flavin biosynthesis I (bacteria and plants)